One subsystem of Path2Models BMID000000141138, a genome-scale metabolic model of Haloquadratum walsbyi (strain DSM 16790 / HBSQ001): 6 reactions and 13 genes.
The model assigns no subsystems; reactions are grouped by the KEGG pathway of their KEGG reaction, so a group may be only a fragment of its pathway. Arrows are two-way because the pipeline did not curate directions.

reaction | equation | compartment | EC | gene rule | PMID
5,10-Methylenetetrahydrofolate:glycine hydroxymethyltransferase | (6R)-5,10-methylenetetrahydrofolate + H2O + glycine <-> L-serine + (6S)-5,6,7,8-tetrahydrofolate | intracellular | 2.1.2.1 | glyA or HQ_RS03900 or HQ_RS03905 or HQ_RS04380 or ygfZ or MetaCyc_GJSR_1894_MONOMER | -
(5-Glutamyl)-peptide:amino-acid 5-glutamyltransferase | H2O + gamma-Glutamyl-beta-cyanoalanine <-> H(+) + 3-cyano-L-alaninate + L-glutamate | intracellular | 2.3.2.2 | ggt | -
gamma-Glutamyl-beta-aminopropiononitrile amidohydrolase | H2O + gamma-glutamyl-beta-aminopropiononitrile <-> β-aminopropionitrile + L-glutamate | intracellular | 2.3.2.2 | ggt | -
Formamide amidohydrolase | formamide + H2O <-> NH4(+) + formate | intracellular | 3.5.1.49 | MetaCyc_GJSR_911_MONOMER or MetaCyc_GJSR_1280_MONOMER | -
L-Asparagine amidohydrolase | NH4(+) + L-aspartate(1-) <-> L-asparagine zwitterion + H2O | intracellular | 3.5.1.1, 3.5.1.38, 3.5.5.4 | HQ_RS10405 or HQ_RS03560 or MetaCyc_GJSR_2146_MONOMER | -
L-aspartate:ammonia ligase (AMP-forming) | H(+) + diphosphate(3-) + AMP + L-asparagine zwitterion <-> NH4(+) + ATP + L-aspartate(1-) | intracellular | 6.3.1.1, 6.3.5.4 | HQ_RS03560 or HQ_RS10405 or MetaCyc_GJSR_732_MONOMER | -

Subsystem: Cyanoamino acid metabolism